putrescine degradation I in an organism or community that the file does not name
Subsystem of ER (cumbof/muODE), a genome-scale metabolic model of an organism or community that the file does not name. It holds 3 reactions and 2 genes.

1. putrescine:2-oxoglutarate aminotransferase, EC 2.6.1.82
   2-Oxoglutarate + Putrescine -> L-Glutamate + 4-Aminobutanal  (cytosol)
   Genes: CP001107_1_1399 or CP001107_1_83

2. diamine:2-oxoglutarate aminotransferase, EC 2.6.1.82
   H+ + 2-Oxoglutarate + alpha,omega-Diamine <-> L-Glutamate + omega-Aminoaldehyde  (cytosol)
   Genes: CP001107_1_1399 or CP001107_1_83

3. rxn05118, EC 2.6.1.82
   4-Aminobutanal <-> H2O + 1-Pyrroline  (cytosol)
   Genes: CP001107_1_1399 or CP001107_1_83